Chlorocyclohexane and chlorobenzene degradation in Neisseria lactamica
Subsystem of 486.36 (emmamglass/PATHGENN), a genome-scale metabolic model of Neisseria lactamica. It holds 5 reactions and 2 genes.
The model file names no subsystems; reactions are grouped by the subsystem or pathway that their identifiers have in BiGG, VMH, KEGG or MetaCyc, so a group may be only a fragment of its pathway.
Gene identifiers with a prefix, such as aua:M673_10040, appear to be sequence matches in KEGG and can belong to other species.

reaction | equation | compartment | EC | gene rule | PMID
4-carboxymethylenebut-2-en-4-olide lactonohydrolase | trans-4-Carboxymethylenebut-2-en-4-olide + H2O ⇌ Maleylacetate + H+ | cytosol | 3.1.1.45 | aua:M673_10040 or xba:C7S18_18470 | -
4-Carboxymethylenebut-2-en-4-olide lactonohydrolase | 4-Carboxymethylenebut-2-en-4-olide + H2O ⇌ H+ + Maleylacetate | cytosol | 3.1.1.45 | aua:M673_10040 or xba:C7S18_18470 | -
4-carboxymethylenebut-2-en-4-olide lactonohydrolase | 2,5-Dichloro-carboxymethylenebut-2-en-4-olide + H2O → 2,5-Dichloro-4-oxohex-2-enedioate + H+ | cytosol | 3.1.1.45 | aua:M673_10040 or xba:C7S18_18470 | -
2,3,5-trichlorodienelactone lactonohydrolase | 2,3,5-Trichlorodienelactone + H2O → 2,3,5-Trichloromaleylacetate + H+ | cytosol | 3.1.1.45 | aua:M673_10040 or xba:C7S18_18470 | -
Protoanemonin lactonohydrolase | Protoanemonin + H2O ⇌ cis-Acetylacrylate + H+ | cytosol | 3.1.1.45 | aua:M673_10040 or xba:C7S18_18470 | -

Genes: aua:M673_10040, xba:C7S18_18470